One subsystem of AGORA2 Staphylococcus epidermidis SK135, a genome-scale metabolic model of Staphylococcus epidermidis SK135, version 2.01: 37 reactions and 33 genes.

1. (S)-2-methylbutanoyl-CoA:enzyme N6-(dihydrolipoyl)lysine S-(2-methylbutanoyl)transferase, EC 2.3.1.168
   2-methylbutanoyl-CoA(4-) + dihydrolipoamide <=> S-(2-Methylbutanoyl)-dihydrolipoamide + Coenzyme A  (cytosol)
   Genes: HMPREF0797_RS03960

2. 3-methylbutanoyl-CoA:enzyme N6-(dihydrolipoyl)lysine, EC 2.3.1.168
   dihydrolipoamide + Isovaleryl-CoA <=> S-(2-Methylbutanoyl)-dihydrolipoamide + Coenzyme A  (cytosol)
   Genes: HMPREF0797_RS03960

3. LPAMMBT2, EC 1.2.4.4
   2-Methyl-1-hydroxybutyl-TPP + lipoamide <=> S-(2-Methylbutanoyl)-dihydrolipoamide + Thiamine diphosphate  (cytosol)
   Genes: HMPREF0797_RS03965 and HMPREF0797_RS03970

4. Branched-chain alpha-keto acid dehydrogenase, E1 component, beta subunit (EC 1.2.4.4)
   3-methyl-2-oxobutanoate + proton + Thiamine diphosphate => 2-Methyl-1-hydroxypropyl-TPP + Carbon dioxide  (cytosol)
   Genes: HMPREF0797_RS03965 and HMPREF0797_RS03970

5. LPAMMPT, EC 1.2.4.4
   2-Methyl-1-hydroxypropyl-TPP + lipoamide <=> S-(2-Methylpropanoyl)-dihydrolipoamide + Thiamine diphosphate  (cytosol)
   Genes: HMPREF0797_RS03970 and HMPREF0797_RS03965

6. 2-methylpropanoyl-coa[c]:enzyme N6-(dihydrolipoyl)lysine, EC 2.3.1.168
   dihydrolipoamide + isobutyryl-CoA(4-) <=> S-(2-Methylpropanoyl)-dihydrolipoamide + Coenzyme A  (cytosol)
   Genes: HMPREF0797_RS03960

7. 3 methyl 2 oxopentanoate decarboxylase, EC 1.2.4.4
   3-methyl-2-oxopentanoate + proton + Thiamine diphosphate => 2-Methyl-1-hydroxybutyl-TPP + Carbon dioxide  (cytosol)
   Genes: HMPREF0797_RS03965 and HMPREF0797_RS03970

8. 4-methyl-2-oxopentanoate decarboxylase, EC 1.2.4.4
   4-methyl-2-oxopentanoate + proton + Thiamine diphosphate => 3-Methyl-1-hydroxybutyl-TPP + Carbon dioxide  (cytosol)
   Genes: HMPREF0797_RS03965 and HMPREF0797_RS03970

9. LPAMMBT, EC 1.2.4.4
   3-Methyl-1-hydroxybutyl-TPP + lipoamide <=> S-(3-Methylbutanoyl)-dihydrolipoamide + Thiamine diphosphate  (cytosol)
   Genes: HMPREF0797_RS03965 and HMPREF0797_RS03970

10. (S)-2-Aceto-2-hydroxybutanoate pyruvate-lyase (carboxylating), EC 2.2.1.6
   2-Oxobutanoate + Hydroxy ethyl Thiamin diphosphate <=> (S)-2-Aceto-2-hydroxybutanoate + Thiamine diphosphate  (cytosol)
   Genes: 596317.3.21_7.peg or 596317.3.22_6.peg

11. (S)-2-Aceto-2-hydroxybutanoate isomerase, EC 1.1.1.86, 5.4.99.3
   (S)-2-Aceto-2-hydroxybutanoate <=> (R)-3-Hydroxy-3-methyl-2-oxopentanoate  (cytosol)
   Genes: (HMPREF0797_RS11295 or ilvC [WP_001830020.1]) or (ilvC [WP_001830020.1] or HMPREF0797_RS11295)

12. (R)-2,3-Dihydroxy-3-methylpentanoate:NADP+ oxidoreductase, EC 1.1.1.86
   (R)-2,3-Dihydroxy-3-methylpentanoate + Nicotinamide adenine dinucleotide phosphate <=> (R)-3-Hydroxy-3-methyl-2-oxopentanoate + proton + Nicotinamide adenine dinucleotide phosphate - reduced  (cytosol)
   Genes: (HMPREF0797_RS11295 or ilvC [WP_001830020.1]) or (ilvC [WP_001830020.1] or HMPREF0797_RS11295)

13. ketol-acid reductoisomerase (2-Acetolactate), EC 1.1.1.86
   (S)-2-Aceto-2-hydroxybutanoate + proton + Nicotinamide adenine dinucleotide phosphate - reduced <=> (R)-2,3-Dihydroxy-3-methylpentanoate + Nicotinamide adenine dinucleotide phosphate  (cytosol)
   Genes: 596317.3.20.peg

14. Dihydroxy-acid dehydratase (2,3-dihydroxy-3-methylpentanoate), EC 4.2.1.9
   (R)-2,3-Dihydroxy-3-methylpentanoate => 3-methyl-2-oxopentanoate + Water  (cytosol)
   Genes: 596317.3.23.peg

15. Isoleucine Transaminase, EC 2.6.1.42
   2-Oxoglutarate + L-isoleucine <=> 3-methyl-2-oxopentanoate + L-glutamate  (cytosol)
   Genes: 596317.3.515_18.peg

16. Leucine Transaminase, EC 2.6.1.42, 2.6.1.6, 2.6.1.67
   2-Oxoglutarate + L-leucine <=> 4-methyl-2-oxopentanoate + L-glutamate  (cytosol)
   Genes: 596317.3.515_18.peg

17. Valine Transaminase, EC 2.6.1.42, 2.6.1.6
   2-Oxoglutarate + L-valine <=> 3-methyl-2-oxobutanoate + L-glutamate  (cytosol)
   Genes: 596317.3.515_18.peg

18. 3-methyl-2-oxobutanoate synthase, EC 2.3.3.13, 4.1.3.12
   3-Carboxy-3-hydroxy-4-methylpentanoate + Coenzyme A + proton <=> 3-methyl-2-oxobutanoate + Acetyl-CoA + Water  (cytosol)
   Genes: 596317.3.19.peg

19. pyruvatethiamin diphosphate acetaldehydetransferase, EC 2.2.1.6
   proton + Pyruvate + Thiamine diphosphate => Carbon dioxide + Hydroxy ethyl Thiamin diphosphate  (cytosol)
   Genes: (WP_002437948.1 or HMPREF0797_RS00380) or (HMPREF0797_RS11285 and HMPREF0797_RS11290) or HMPREF0797_RS00090 or (HMPREF0797_RS01580 and HMPREF0797_RS01585) or (alsS [WP_001830666.1] or EQW00_RS04440 [WP_001830009.1]) or (WP_002437948.1 or HMPREF0797_RS00380)

20. 2-Acetolactate pyruvate-lyase (carboxylating), EC 2.2.1.6
   (S)-2-Acetolactate + Thiamine diphosphate <=> Hydroxy ethyl Thiamin diphosphate + Pyruvate  (cytosol)
   Genes: 596317.3.21_7.peg or 596317.3.22_6.peg

21. acetolactate synthase, EC 2.2.1.6
   proton + 2 Pyruvate => (S)-2-Acetolactate + Carbon dioxide  (cytosol)
   Genes: alsS [WP_001830666.1] or EQW00_RS04440 [WP_001830009.1]

22. (S)-2-Acetolactate isomerase, EC 5.4.99.3, 1.1.1.86
   (S)-2-Acetolactate <=> 2-Oxo-3-hydroxyisovalerate  (cytosol)
   Genes: 596317.3.20.peg

23. ketol-acid reductoisomerase (2,3-dihydroxy-3-methylbutanoate), EC 1.1.1.86
   (R)-2,3-Dihydroxy-3-methylbutanoate + Nicotinamide adenine dinucleotide phosphate <=> 2-Oxo-3-hydroxyisovalerate + proton + Nicotinamide adenine dinucleotide phosphate - reduced  (cytosol)
   Genes: 596317.3.20.peg

24. ketol-acid reductoisomerase (2,3-dihydroxy-3-methylbutanoate), EC 1.1.1.86
   (R)-2,3-Dihydroxy-3-methylbutanoate + Nicotinamide adenine dinucleotide phosphate <=> (S)-2-Acetolactate + proton + Nicotinamide adenine dinucleotide phosphate - reduced  (cytosol)
   Genes: 596317.3.20.peg

25. Lipoamide synthase, EC 1.2.4.1
   S-Acetyldihydrolipoamide + Thiamine diphosphate => Hydroxy ethyl Thiamin diphosphate + lipoamide  (cytosol)
   Genes: HMPREF0797_RS01585 and HMPREF0797_RS01580

26. (S)-2-methylbutanoyl-CoA:oxygen 2,3-oxidoreductase, EC 1.3.8.1
   2 2-methylbutanoyl-CoA(4-) + O2 => 2 2-methylcrotonoyl-CoA(4-) + 2 Water  (cytosol)
   Genes: HMPREF0797_RS07695 or WP_010959264.1

27. acyl-CoA dehydrogenase (Isobutiryl-CoA), EC 1.3.8.1
   2 isobutyryl-CoA(4-) + O2 => 2 2-Methylprop-2-enoyl-CoA + 2 Water  (cytosol)
   Genes: WP_010959264.1 or HMPREF0797_RS07695

28. (2S)-alpha-Leucine 2,3-aminomutase
   L-leucine <=> (3R)-beta-Leucine  (cytosol)
   Genes: HMPREF0797_RS01340

29. dihydroxy-acid dehydratase (2,3-dihydroxy-3-methylbutanoate), EC 4.2.1.9
   (R)-2,3-Dihydroxy-3-methylbutanoate => 3-methyl-2-oxobutanoate + Water  (cytosol)
   Genes: 596317.3.23.peg

30. 3 hydroxyisobutyrate dehydrogenase, EC 1.1.1.31
   3-hydroxy-2-methylpropanoate + Nicotinamide adenine dinucleotide => 2-methyl-3-oxopropanoate + proton + Nicotinamide adenine dinucleotide - reduced  (cytosol)
   Genes: HMPREF0797_RS00895 or HMPREF0797_RS08000 or EQW00_RS03020 [WP_002438397.1]

31. (2R,3S)-3-methylmalate:NAD+ oxidoreductase
   D-erythro-3-Methylmalate + Nicotinamide adenine dinucleotide => 2-Oxobutanoate + Carbon dioxide + Nicotinamide adenine dinucleotide - reduced  (cytosol)
   Genes: 596317.3.18.peg

32. 3-isopropylmalate dehydrogenase (EC 1.1.1.85)
   3-Carboxy-2-hydroxy-4-methylpentanoate + Nicotinamide adenine dinucleotide <=> 3-Carboxy-4-methyl-2-oxopentanoate + proton + Nicotinamide adenine dinucleotide - reduced  (cytosol)
   Genes: 596317.3.18.peg

33. 2-Oxo-4-methyl-3-carboxypentanoate decarboxylation, EC 1.1.1.85
   3-Carboxy-4-methyl-2-oxopentanoate + proton => 4-methyl-2-oxopentanoate + Carbon dioxide  (cytosol)

34. 3-isopropylmalate dehydratase, EC 4.2.1.33
   3-Carboxy-2-hydroxy-4-methylpentanoate <=> 2-Isopropylmaleate + Water  (cytosol)
   Genes: 596317.3.16_16.peg or 596317.3.17_15.peg

35. 2-isopropylmalate hydratase, EC 4.2.1.33
   2-Isopropylmaleate + Water <=> 3-Carboxy-3-hydroxy-4-methylpentanoate  (cytosol)
   Genes: 596317.3.16_16.peg or 596317.3.17_15.peg

36. 2-Methylacetyl-CoA thiolase, EC 2.3.1.16
   2-methylacetoacetyl-CoA(4-) + Coenzyme A => Acetyl-CoA + Propanoyl-CoA  (cytosol)
   Genes: HMPREF0797_RS09230 or HMPREF0797_RS10440

37. L-Valine carboxy-lyase
   proton + L-valine <=> Carbon dioxide + Isobutylamine  (cytosol)
   Genes: HMPREF0797_RS07175 or EQW00_RS11505 [WP_001832221.1]

Genes: HMPREF0797_RS11295, ilvC, HMPREF0797_RS03960, HMPREF0797_RS03965, HMPREF0797_RS03970, 596317.3.19.peg, 596317.3.21_7.peg, 596317.3.22_6.peg, alsS, EQW00_RS04440, WP_002437948.1, HMPREF0797_RS00380, HMPREF0797_RS11285, HMPREF0797_RS11290, HMPREF0797_RS00090, HMPREF0797_RS01580, HMPREF0797_RS01585, HMPREF0797_RS07695, WP_010959264.1, 596317.3.20.peg, HMPREF0797_RS01340, 596317.3.23.peg, HMPREF0797_RS00895, HMPREF0797_RS08000, EQW00_RS03020, 596317.3.515_18.peg, 596317.3.18.peg, 596317.3.16_16.peg, 596317.3.17_15.peg, HMPREF0797_RS09230, HMPREF0797_RS10440, HMPREF0797_RS07175, EQW00_RS11505

Subsystem: Valine, leucine, and isoleucine metabolism